Pathway: Biosynthesis of cofactors - Glaciimonas sp. PAMC28666 (part 2 of 2)
KEGG pathway glc01240
Organism: Glaciimonas sp. PAMC28666 (Prokaryotes > Bacteria > Betaproteobacteria > Glaciimonas)
Derived from the reference map by orthology, which does not show that the pathway is active here.

Lipoic acid biosynthesis, plants and bacteria, octanoyl-ACP => dihydrolipoyl-E2/H (module M00881, complete in this genome):
4) [Glycine cleavage system H]-N6-octanoyl-L-lysine => Dihydrolipoylprotein. [Glycine cleavage system H]-N6-octanoyl-L-lysine + [Fe-S] cluster scaffold protein carrying a [4Fe-4S]2+ cluster + 2 S-Adenosyl-L-methionine + 2 Reduced [2Fe-2S] ferredoxin + 8 H+ <=> Dihydrolipoylprotein + [Fe-S] cluster scaffold protein + 2 Hydrogen sulfide + 4 Fe2+ + 2 L-Methionine + 2 5'-Deoxyadenosine + 2 Oxidized [2Fe-2S] ferredoxin (R12424, EC 2.8.1.8). Catalysed by lipoyl synthase: lipA.

Glutathione biosynthesis, glutamate => glutathione (module M00118, complete in this genome):
1) L-Glutamate => gamma-L-Glutamyl-L-cysteine. ATP + L-Glutamate + L-Cysteine <=> ADP + Orthophosphate + gamma-L-Glutamyl-L-cysteine (R00894, EC 6.3.2.2). Catalysed by glutamate---cysteine ligase: JQN73_05020, gshA (JQN73_07645).
2) gamma-L-Glutamyl-L-cysteine => Glutathione. ATP + gamma-L-Glutamyl-L-cysteine + Glycine <=> ADP + Orthophosphate + Glutathione (R00497, EC 6.3.2.3). Catalysed by glutathione synthase: gshB (JQN73_07650).

Pimeloyl-ACP biosynthesis, BioC-BioH pathway, malonyl-ACP => pimeloyl-ACP (module M00572, partly present):
1) Malonyl-[acyl-carrier protein] => Malonyl-[acp] methyl ester. S-Adenosyl-L-methionine + Malonyl-[acyl-carrier protein] <=> S-Adenosyl-L-homocysteine + Malonyl-[acp] methyl ester (R09543, EC 2.1.1.197). Catalysed by malonyl-CoA O-methyltransferase: JQN73_06885.
2) Malonyl-[acp] methyl ester => 3-Ketoglutaryl-[acp] methyl ester. Malonyl-[acp] methyl ester + Malonyl-[acyl-carrier protein] <=> 3-Ketoglutaryl-[acp] methyl ester + CO2 + Acyl-carrier protein (R10115, EC 2.3.1.179, 2.3.1.41). Catalysed by 3-oxoacyl-[acyl-carrier-protein] synthase I: JQN73_01555; 3-oxoacyl-[acyl-carrier-protein] synthase II: JQN73_01540, fabF (JQN73_03470).
3) 3-Ketoglutaryl-[acp] methyl ester => 3-Hydroxyglutaryl-[acp] methyl ester. 3-Ketoglutaryl-[acp] methyl ester + NADPH + H+ <=> 3-Hydroxyglutaryl-[acp] methyl ester + NADP+ (R10116, EC 1.1.1.100). Catalysed by 3-oxoacyl-[acyl-carrier protein] reductase: fabG (JQN73_01545), fabG (JQN73_03480), JQN73_04780, JQN73_09685, JQN73_12570.
4) 3-Hydroxyglutaryl-[acp] methyl ester => Enoylglutaryl-[acp] methyl ester. 3-Hydroxyglutaryl-[acp] methyl ester <=> Enoylglutaryl-[acp] methyl ester + H2O (R10117, EC 4.2.1.59). Catalysed by 3-hydroxyacyl-[acyl-carrier-protein] dehydratase: fabZ (JQN73_17970).
5) Enoylglutaryl-[acp] methyl ester => Glutaryl-[acp] methyl ester. Enoylglutaryl-[acp] methyl ester + NADPH + H+ <=> Glutaryl-[acp] methyl ester + NADP+ (R10118, EC 1.3.1.10). Catalysed by enoyl-[acyl-carrier protein] reductase I: fabI (JQN73_02795).
6) Glutaryl-[acp] methyl ester => 3-Ketopimeloyl-[acp] methyl ester. Glutaryl-[acp] methyl ester + Malonyl-[acyl-carrier protein] <=> 3-Ketopimeloyl-[acp] methyl ester + CO2 + Acyl-carrier protein (R10119, EC 2.3.1.179, 2.3.1.41). Catalysed by 3-oxoacyl-[acyl-carrier-protein] synthase I: JQN73_01555; 3-oxoacyl-[acyl-carrier-protein] synthase II: JQN73_01540, fabF.
7) 3-Ketopimeloyl-[acp] methyl ester => 3-Hydroxypimeloyl-[acp] methyl ester. 3-Ketopimeloyl-[acp] methyl ester + NADPH + H+ <=> 3-Hydroxypimeloyl-[acp] methyl ester + NADP+ (R10120, EC 1.1.1.100). Catalysed by 3-oxoacyl-[acyl-carrier protein] reductase: fabG, JQN73_04780, JQN73_09685, JQN73_12570.
8) 3-Hydroxypimeloyl-[acp] methyl ester => Enoylpimeloyl-[acp] methyl ester. 3-Hydroxypimeloyl-[acp] methyl ester <=> Enoylpimeloyl-[acp] methyl ester + H2O (R10121, EC 4.2.1.59). Catalysed by 3-hydroxyacyl-[acyl-carrier-protein] dehydratase: fabZ.
9) Enoylpimeloyl-[acp] methyl ester => Pimeloyl-[acyl-carrier protein] methyl ester. Enoylpimeloyl-[acp] methyl ester + NADPH + H+ <=> Pimeloyl-[acyl-carrier protein] methyl ester + NADP+ (R10122, EC 1.3.1.10). Catalysed by enoyl-[acyl-carrier protein] reductase I: fabI.
10) Pimeloyl-[acyl-carrier protein] methyl ester => Pimeloyl-[acyl-carrier protein]. Reaction R09725. No gene is listed for this step.

Cobalamin biosynthesis, anaerobic, uroporphyrinogen III => sirohydrochlorin => cobyrinate a,c-diamide (module M00924, partly present):
1) Uroporphyrinogen III => Precorrin 2. 2 S-Adenosyl-L-methionine + Uroporphyrinogen III <=> 2 S-Adenosyl-L-homocysteine + Precorrin 2 (R03194, EC 2.1.1.107). Catalysed by uroporphyrin-III C-methyltransferase: cobA (JQN73_13915), cobA (JQN73_20105); uroporphyrin-III C-methyltransferase: JQN73_02555.
2) Precorrin 2 => Sirohydrochlorin. Reaction R03947. No gene is listed for this step.
3) Sirohydrochlorin => Cobalt-sirohydrochlorin. Sirohydrochlorin + Cobalt ion <=> Cobalt-sirohydrochlorin + 2 H+ (R05807, EC 4.99.1.3). Catalysed by sirohydrochlorin cobaltochelatase: JQN73_13910.
4) Cobalt-sirohydrochlorin => Cobalt-factor III. Cobalt-sirohydrochlorin + S-Adenosyl-L-methionine <=> Cobalt-factor III + S-Adenosyl-L-homocysteine (R05808, EC 2.1.1.151). Catalysed by precorrin-2/cobalt-factor-2 C20-methyltransferase: cobI (JQN73_08145).
5) Cobalt-factor III => Cobalt-precorrin 4. Reaction R11580. No gene is listed for this step.
6) Cobalt-precorrin 4 => Cobalt-precorrin 5A. Cobalt-precorrin 4 + S-Adenosyl-L-methionine <=> Cobalt-precorrin 5A + S-Adenosyl-L-homocysteine (R05810, EC 2.1.1.271). Catalysed by precorrin-4/cobalt-precorrin-4 C11-methyltransferase: cobM (JQN73_08140).
7) Cobalt-precorrin 5A => Cobalt-precorrin 5B. Cobalt-precorrin 5A + H2O <=> Cobalt-precorrin 5B + Acetaldehyde (R07772, EC 3.7.1.12). Catalysed by cobalt-precorrin 5A hydrolase: JQN73_08135.
8) Cobalt-precorrin 5B => Cobalt-precorrin 6. Cobalt-precorrin 5B + S-Adenosyl-L-methionine <=> Cobalt-precorrin 6 + S-Adenosyl-L-homocysteine (R07773, EC 2.1.1.195). Catalysed by cobalt-precorrin-5B (C1)-methyltransferase: cbiD (JQN73_08150).
9) Cobalt-precorrin 6 => Cobalt-dihydro-precorrin 6. Reaction R05812. No gene is listed for this step.
10) Cobalt-dihydro-precorrin 6 => Cobalt-precorrin 7. Reaction R07774. No gene is listed for this step.
11) Cobalt-precorrin 7 => Cobalt-precorrin 8. Cobalt-precorrin 7 + S-Adenosyl-L-methionine <=> Cobalt-precorrin 8 + S-Adenosyl-L-homocysteine (R07775, EC 2.1.1.289). Catalysed by cobalt-precorrin-7 (C5)-methyltransferase: JQN73_08160.
12) Cobalt-precorrin 8 <=> Cobyrinate (R05814, EC 5.4.99.60). Catalysed by precorrin-8X/cobalt-precorrin-8 methylmutase: JQN73_08155.
13) Cobyrinate => Cob(II)yrinate a,c diamide. Cobyrinate + 2 L-Glutamine + 2 ATP + 2 H2O <=> Cob(II)yrinate a,c diamide + 2 L-Glutamate + 2 ADP + 2 Orthophosphate (R05815, EC 6.3.5.11). Catalysed by cobyrinic acid a,c-diamide synthase: JQN73_08115.

De novo pyrimidine biosynthesis, glutamine (+ PRPP) => UMP (module M00051, partly present):
1) L-Glutamine => Carbamoyl phosphate. 2 ATP + L-Glutamine + HCO3- + H2O <=> 2 ADP + Orthophosphate + L-Glutamate + Carbamoyl phosphate (R00575, EC 6.3.5.5). Catalysed by carbamoyl-phosphate synthase large subunit: carB (JQN73_19020); carbamoyl-phosphate synthase small subunit: carA (JQN73_19015).
2) Carbamoyl phosphate => N-Carbamoyl-L-aspartate. Carbamoyl phosphate + L-Aspartate <=> Orthophosphate + N-Carbamoyl-L-aspartate (R01397, EC 2.1.3.2). Catalysed by aspartate carbamoyltransferase catalytic subunit: JQN73_05280, JQN73_12330.
3) N-Carbamoyl-L-aspartate => (S)-Dihydroorotate. (S)-Dihydroorotate + H2O <=> N-Carbamoyl-L-aspartate (R01993, EC 3.5.2.3). Catalysed by dihydroorotase: pyrC (JQN73_06745), JQN73_12335.
4) (S)-Dihydroorotate => Orotate. (S)-Dihydroorotate + Quinone <=> Orotate + Hydroquinone (R01868, EC 1.3.5.2). Catalysed by dihydroorotate dehydrogenase: JQN73_17420.
5) Orotate + 5-Phospho-alpha-D-ribose 1-diphosphate => Orotidine 5'-phosphate. Orotidine 5'-phosphate + Diphosphate <=> Orotate + 5-Phospho-alpha-D-ribose 1-diphosphate (R01870, EC 2.4.2.10). Catalysed by orotate phosphoribosyltransferase: pyrE (JQN73_07505).
6) Orotidine 5'-phosphate => UMP. Orotidine 5'-phosphate <=> UMP + CO2 (R00965, EC 4.1.1.23). Catalysed by orotidine-5'-phosphate decarboxylase: pyrF (JQN73_05310).

Cobalamin biosynthesis, aerobic, uroporphyrinogen III => precorrin 2 => cobyrinate a,c-diamide (module M00925, partly present):
1) Uroporphyrinogen III => Precorrin 2. Reaction R03194 (cobA, JQN73_02555), as in step 1 of module M00924.
2) Precorrin 2 => Precorrin 3A. S-Adenosyl-L-methionine + Precorrin 2 <=> S-Adenosyl-L-homocysteine + Precorrin 3A + H+ (R03948, EC 2.1.1.130). Catalysed by precorrin-2/cobalt-factor-2 C20-methyltransferase: cobI.
3) Precorrin 3A => Precorrin 3B. Reaction R05217. No gene is listed for this step.
4) Precorrin 3B => Precorrin 4. Reaction R05180. No gene is listed for this step.
5) Precorrin 4 => Precorrin 5. S-Adenosyl-L-methionine + Precorrin 4 <=> S-Adenosyl-L-homocysteine + Precorrin 5 (R05181, EC 2.1.1.133). Catalysed by precorrin-4/cobalt-precorrin-4 C11-methyltransferase: cobM.
6) Precorrin 5 => Precorrin 6X. Reaction R05219. No gene is listed for this step.
7) Precorrin 6X => Precorrin 6Y. Reaction R05150. No gene is listed for this step.
8) Precorrin 6Y => Precorrin 8X. Reaction R05149. No gene is listed for this step.
9) Precorrin 8X <=> Hydrogenobyrinate (R05177, EC 5.4.99.61). Catalysed by precorrin-8X/cobalt-precorrin-8 methylmutase: JQN73_08155.
10) Hydrogenobyrinate => Hydrogenobyrinate a,c diamide. Hydrogenobyrinate + 2 L-Glutamine + 2 ATP + 2 H2O <=> Hydrogenobyrinate a,c diamide + 2 Orthophosphate + 2 L-Glutamate + 2 ADP (R05224, EC 6.3.5.9). Catalysed by cobyrinic acid a,c-diamide synthase: JQN73_08115.
11) Hydrogenobyrinate a,c diamide => Cob(II)yrinate a,c diamide. Hydrogenobyrinate a,c diamide + Cobalt ion + ATP + H2O <=> Cob(II)yrinate a,c diamide + Orthophosphate + ADP + H+ (R05227, EC 6.6.1.2). Catalysed by cobaltochelatase CobN: JQN73_08170; cobaltochelatase CobS: JQN73_01155; cobaltochelatase CobT: JQN73_01150.

Thiamine biosynthesis, prokaryotes, AIR (+ DXP/tyrosine) => TMP/TPP (module M00127, partly present):
1) Sulfur-carrier protein => Adenylyl-[sulfur-carrier protein]. Reaction R07459. No gene is listed for this step.
2) Adenylyl-[sulfur-carrier protein] => Thiocarboxy-[sulfur-carrier protein]. Reaction R07461. No gene is listed for this step.
3) New starting compound: L-Tyrosine => Iminoglycine. Reaction R10246. No gene is listed for this step.
4) 1-Deoxy-D-xylulose 5-phosphate + Iminoglycine + Thiocarboxy-[sulfur-carrier protein] => 2-[(2R,5Z)-2-Carboxy-4-methylthiazol-5(2H)-ylidene]ethyl phosphate. 1-Deoxy-D-xylulose 5-phosphate + Iminoglycine + Thiocarboxy-[sulfur-carrier protein] <=> 2-[(2R,5Z)-2-Carboxy-4-methylthiazol-5(2H)-ylidene]ethyl phosphate + Sulfur-carrier protein + 2 H2O (R10247, EC 2.8.1.10). Catalysed by thiazole synthase: JQN73_01180, JQN73_11920.
5) 2-[(2R,5Z)-2-Carboxy-4-methylthiazol-5(2H)-ylidene]ethyl phosphate => 2-(2-Carboxy-4-methylthiazol-5-yl)ethyl phosphate. Reaction R09977. No gene is listed for this step.
6) New starting compound: Aminoimidazole ribotide => 4-Amino-2-methyl-5-(phosphooxymethyl)pyrimidine. Aminoimidazole ribotide + S-Adenosyl-L-methionine <=> 4-Amino-2-methyl-5-(phosphooxymethyl)pyrimidine + 5'-Deoxyadenosine + L-Methionine + Formate + CO (R03472, EC 4.1.99.17). Catalysed by phosphomethylpyrimidine synthase: thiC (JQN73_11910).
7) 4-Amino-2-methyl-5-(phosphooxymethyl)pyrimidine => 4-Amino-5-hydroxymethyl-2-methylpyrimidine diphosphate. ATP + 4-Amino-2-methyl-5-(phosphooxymethyl)pyrimidine <=> ADP + 4-Amino-5-hydroxymethyl-2-methylpyrimidine diphosphate (R04509, EC 2.7.4.7). Catalysed by hydroxymethylpyrimidine/phosphomethylpyrimidine kinase: JQN73_11925, JQN73_12275.
8) 4-Amino-5-hydroxymethyl-2-methylpyrimidine diphosphate + 2-(2-Carboxy-4-methylthiazol-5-yl)ethyl phosphate => Thiamin monophosphate. 4-Amino-5-hydroxymethyl-2-methylpyrimidine diphosphate + 2-(2-Carboxy-4-methylthiazol-5-yl)ethyl phosphate <=> Thiamin monophosphate + Diphosphate + CO2 (R10712, EC 2.5.1.3). Catalysed by thiamine-phosphate pyrophosphorylase: JQN73_11930.
9) Thiamin monophosphate => Thiamin diphosphate. ATP + Thiamin monophosphate <=> ADP + Thiamin diphosphate (R00617, EC 2.7.4.16). Catalysed by thiamine-monophosphate kinase: thiL (JQN73_05295).

Pyridoxal phosphate biosynthesis, erythrose-4P => pyridoxal-P (module M00124, partly present):
1) D-Erythrose 4-phosphate <=> 4-Phospho-D-erythronate. Reaction R01825. No gene is listed for this step.
2) 4-Phospho-D-erythronate <=> 2-Oxo-3-hydroxy-4-phosphobutanoate. Reaction R04210. No gene is listed for this step.
3) 2-Oxo-3-hydroxy-4-phosphobutanoate <=> O-Phospho-4-hydroxy-L-threonine. O-Phospho-4-hydroxy-L-threonine + 2-Oxoglutarate <=> 2-Oxo-3-hydroxy-4-phosphobutanoate + L-Glutamate (R05085, EC 2.6.1.52). Catalysed by phosphoserine aminotransferase: serC (JQN73_05510).
4) O-Phospho-4-hydroxy-L-threonine => 2-Amino-3-oxo-4-phosphonooxybutyrate. O-Phospho-4-hydroxy-L-threonine + NAD+ <=> 2-Amino-3-oxo-4-phosphonooxybutyrate + NADH + H+ (R05681, EC 1.1.1.262). Catalysed by 4-hydroxythreonine-4-phosphate dehydrogenase: JQN73_12955, pdxA (JQN73_13335).
5) 2-Amino-3-oxo-4-phosphonooxybutyrate => 3-Amino-2-oxopropyl phosphate. 2-Amino-3-oxo-4-phosphonooxybutyrate <=> 3-Amino-2-oxopropyl phosphate + CO2 (R07406, EC 1.1.1.262). Catalysed by 4-hydroxythreonine-4-phosphate dehydrogenase: JQN73_12955, pdxA.
6) 3-Amino-2-oxopropyl phosphate => Pyridoxine phosphate. 3-Amino-2-oxopropyl phosphate + 1-Deoxy-D-xylulose 5-phosphate <=> Pyridoxine phosphate + Orthophosphate + 2 H2O (R05838, EC 2.6.99.2). Catalysed by pyridoxine 5-phosphate synthase: pdxJ (JQN73_03400).
7) Pyridoxine phosphate => Pyridoxal phosphate. Pyridoxine phosphate + Oxygen <=> Hydrogen peroxide + Pyridoxal phosphate (R00278, EC 1.4.3.5). Catalysed by pyridoxamine 5'-phosphate oxidase: pdxH (JQN73_05730).

C1-unit interconversion, prokaryotes (module M00140, partly present):
1) Tetrahydrofolate => 5,10-Methylenetetrahydrofolate. 5,10-Methylenetetrahydrofolate + Glycine + H2O <=> Tetrahydrofolate + L-Serine (R00945, EC 2.1.2.1). Catalysed by glycine hydroxymethyltransferase: JQN73_14420, JQN73_15165.
2) 5,10-Methylenetetrahydrofolate <=> 5,10-Methenyltetrahydrofolate. 5,10-Methylenetetrahydrofolate + NADP+ <=> 5,10-Methenyltetrahydrofolate + NADPH (R01220, EC 1.5.1.5). Catalysed by methylenetetrahydrofolate dehydrogenase (NADP+) / methenyltetrahydrofolate cyclohydrolase: folD (JQN73_05025).
3) 5,10-Methenyltetrahydrofolate <=> 10-Formyltetrahydrofolate. 5,10-Methenyltetrahydrofolate + H2O <=> 10-Formyltetrahydrofolate + H+ (R01655, EC 3.5.4.9). Catalysed by methylenetetrahydrofolate dehydrogenase (NADP+) / methenyltetrahydrofolate cyclohydrolase: folD.
4) 10-Formyltetrahydrofolate => Tetrahydrofolate. Reaction R00943. No gene is listed for this step.

Further reactions:
2-Succinylbenzoyl-CoA => 1,4-Dihydroxy-2-naphthoyl-CoA. 2-Succinylbenzoyl-CoA <=> 1,4-Dihydroxy-2-naphthoyl-CoA + H2O (R07263, EC 4.1.3.36). Catalysed by naphthoate synthase: JQN73_16850.
Demethylmenaquinol => Menaquinol. Demethylmenaquinol + S-Adenosyl-L-methionine <=> Menaquinol + S-Adenosyl-L-homocysteine (R09736, EC 2.1.1.163). Catalysed by demethylmenaquinone methyltransferase / 2-methoxy-6-polyprenyl-1,4-benzoquinol methylase: ubiE.
Coproporphyrin III => Fe-coproporphyrin III. Fe-coproporphyrin III + 2 H+ <=> Coproporphyrin III + Fe2+ (R11329, EC 4.99.1.9). Catalysed by protoporphyrin/coproporphyrin ferrochelatase: JQN73_10810.
D-Mannose 1-phosphate => GDP-mannose. GTP + D-Mannose 1-phosphate <=> Diphosphate + GDP-mannose (R00885, EC 2.7.7.13). Catalysed by mannose-1-phosphate guanylyltransferase: JQN73_13825, JQN73_17600.
D-Glucose 1-phosphate => UDP-glucose. UTP + D-Glucose 1-phosphate <=> Diphosphate + UDP-glucose (R00289, EC 2.7.7.9). Catalysed by UTP--glucose-1-phosphate uridylyltransferase: galU (JQN73_00635), galU (JQN73_17870).
UDP-glucose => UDP-glucuronate. UDP-glucose + H2O + 2 NAD+ <=> UDP-glucuronate + 2 NADH + 2 H+ (R00286, EC 1.1.1.22). Catalysed by UDPglucose 6-dehydrogenase: JQN73_05455.
8-Amino-7-(carboxyamino)nonanoate => Dethiobiotin. 8-Amino-7-(carboxyamino)nonanoate + ATP <=> Dethiobiotin + ADP + Orthophosphate (R12934, EC 6.3.3.3). Catalysed by dethiobiotin synthetase: bioD.
Chorismate => 4-Amino-4-deoxychorismate. Chorismate + L-Glutamine <=> 4-Amino-4-deoxychorismate + L-Glutamate (R01716, EC 2.6.1.85). Catalysed by para-aminobenzoate synthetase / 4-amino-4-deoxychorismate lyase: JQN73_04120.
4-Amino-4-deoxychorismate => 4-Aminobenzoate. 4-Amino-4-deoxychorismate <=> 4-Aminobenzoate + Pyruvate (R05553, EC 4.1.3.38). Catalysed by para-aminobenzoate synthetase / 4-amino-4-deoxychorismate lyase: JQN73_04120.
Phylloquinone => Phylloquinol. Phylloquinone + NADH + H+ <=> Phylloquinol + NAD+ (R03816, EC 1.6.5.2). Catalysed by NAD(P)H dehydrogenase (quinone): wrbA (JQN73_03635); NAD(P)H dehydrogenase (quinone): JQN73_22145.
Heme => Heme O. Heme + H2O + trans,trans-Farnesyl diphosphate <=> Heme O + Diphosphate (R07411, EC 2.5.1.141). Catalysed by heme o synthase: JQN73_05960.
Heme O => Heme A. Heme O + H2O + 2 Acceptor <=> Heme A + 2 Reduced acceptor (R07412, EC 1.17.99.9). Catalysed by heme a synthase: JQN73_05965.
GTP => 7,8-Dihydroneopterin 3'-triphosphate. GTP + H2O <=> 7,8-Dihydroneopterin 3'-triphosphate + Formate (R00424, EC 3.5.4.16). Catalysed by GTP cyclohydrolase IA: JQN73_09265.
7,8-Dihydroneopterin 3'-triphosphate => 6-Pyruvoyltetrahydropterin. 7,8-Dihydroneopterin 3'-triphosphate <=> 6-Pyruvoyltetrahydropterin + Triphosphate (R04286, EC 4.2.3.12). Catalysed by 6-pyruvoyltetrahydropterin/6-carboxytetrahydropterin synthase: queD (JQN73_22230).
4-Methyl-5-(2-phosphooxyethyl)thiazole + 4-Amino-5-hydroxymethyl-2-methylpyrimidine diphosphate => Thiamin monophosphate. 4-Amino-5-hydroxymethyl-2-methylpyrimidine diphosphate + 4-Methyl-5-(2-phosphooxyethyl)thiazole <=> Diphosphate + Thiamin monophosphate (R03223, EC 2.5.1.3). Catalysed by thiamine-phosphate pyrophosphorylase: JQN73_11930.
Menaquinone => Menaquinol. Menaquinone + H+ + NADH <=> Menaquinol + NAD+ (R02964, EC 1.6.5.2). Catalysed by NAD(P)H dehydrogenase (quinone): wrbA; NAD(P)H dehydrogenase (quinone): JQN73_22145.
NAD+ => NADP+. ATP + NAD+ <=> ADP + NADP+ (R00104, EC 2.7.1.23). Catalysed by NAD+ kinase: JQN73_10800.
Dihydrofolate <=> Folate. Dihydrofolate + NAD+ <=> Folate + NADH + H+ (R02235, EC 1.5.1.3). Catalysed by dihydrofolate reductase: JQN73_03795.
Folate => Tetrahydrofolate. Tetrahydrofolate + 2 NAD+ <=> Folate + 2 NADH + 2 H+ (R00937, EC 1.5.1.3). Catalysed by dihydrofolate reductase: JQN73_03795.
Tetrahydrofolate <=> THF-L-glutamate. ATP + Tetrahydrofolate + L-Glutamate <=> ADP + Orthophosphate + THF-L-glutamate (R00942, EC 6.3.2.17). Catalysed by dihydrofolate synthase / folylpolyglutamate synthase: folC.
Folate => Tetrahydrofolate. Tetrahydrofolate + 2 NADP+ <=> Folate + 2 NADPH + 2 H+ (R00940, EC 1.5.1.3). Catalysed by dihydrofolate reductase: JQN73_03795.
Dihydrofolate <=> Folate. Dihydrofolate + NADP+ <=> Folate + NADPH + H+ (R02236, EC 1.5.1.3). Catalysed by dihydrofolate reductase: JQN73_03795.
4-Amino-5-hydroxymethyl-2-methylpyrimidine => 4-Amino-2-methyl-5-(phosphooxymethyl)pyrimidine. ATP + 4-Amino-5-hydroxymethyl-2-methylpyrimidine <=> ADP + 4-Amino-2-methyl-5-(phosphooxymethyl)pyrimidine (R03471, EC 2.7.1.49). Catalysed by hydroxymethylpyrimidine/phosphomethylpyrimidine kinase: JQN73_11925, JQN73_12275.
Enzyme N6-(dihydrolipoyl)lysine <=> Enzyme N6-(lipoyl)lysine. Enzyme N6-(dihydrolipoyl)lysine + NAD+ <=> Enzyme N6-(lipoyl)lysine + NADH + H+ (R07618, EC 1.8.1.4). Catalysed by dihydrolipoyl dehydrogenase: lpdA (JQN73_13630), lpdA (JQN73_19985).
L-Methionine => S-Adenosyl-L-methionine. Orthophosphate + Diphosphate + S-Adenosyl-L-methionine <=> ATP + L-Methionine + H2O (R00177, EC 2.5.1.6). Catalysed by S-adenosylmethionine synthetase: JQN73_07040.
Nicotinate => Nicotinate D-ribonucleotide. Nicotinate D-ribonucleotide + Diphosphate + ADP + Orthophosphate <=> Nicotinate + 5-Phospho-alpha-D-ribose 1-diphosphate + ATP + H2O + H+ (R01724, EC 6.3.4.21). Catalysed by nicotinate phosphoribosyltransferase: pncB (JQN73_17175).
Cob(I)alamin => Cobamide coenzyme. ATP + Cob(I)alamin <=> Triphosphate + Cobamide coenzyme (R01492, EC 2.5.1.17). Catalysed by cob(I)alamin adenosyltransferase: JQN73_12005; cob(I)alamin adenosyltransferase: cobO.
3-(4-Hydroxyphenyl)pyruvate => Homogentisate. 3-(4-Hydroxyphenyl)pyruvate + Oxygen <=> Homogentisate + CO2 (R02521, EC 1.13.11.27). Catalysed by 4-hydroxyphenylpyruvate dioxygenase: hppD (JQN73_06985), JQN73_20795.
L-Cysteine => [Enzyme]-S-sulfanylcysteine. [Enzyme]-cysteine + L-Cysteine <=> [Enzyme]-S-sulfanylcysteine + L-Alanine (R07460, EC 2.8.1.7). Catalysed by cysteine desulfurase: JQN73_17050.
Reduced FMN => Dimethylbenzimidazole. Reduced FMN + Oxygen <=> Dimethylbenzimidazole + D-Erythrose 4-phosphate + H2O (R09083, EC 1.13.11.79). Catalysed by 5,6-dimethylbenzimidazole synthase: bluB (JQN73_08110).
7,8-Dihydrobiopterin => Tetrahydrobiopterin. Tetrahydrobiopterin + NADP+ <=> 7,8-Dihydrobiopterin + NADPH + H+ (R11765, EC 1.5.1.3). Catalysed by dihydrofolate reductase: JQN73_03795.
THF-polyglutamate <=> THF-polyglutamate. ATP + THF-polyglutamate(n) + L-Glutamate <=> ADP + Orthophosphate + THF-polyglutamate(n+1) (R04241, EC 6.3.2.17). Catalysed by dihydrofolate synthase / folylpolyglutamate synthase: folC.

Modules complete in this genome:
Riboflavin biosynthesis, plants and bacteria, GTP => riboflavin/FMN/FAD (M00125)
Tetrahydrofolate biosynthesis, GTP => THF (M00126)
Adenine ribonucleotide biosynthesis, IMP => ADP,ATP (M00049)
Pyrimidine ribonucleotide biosynthesis, UMP => UDP/UTP,CDP/CTP (M00052)
NAD biosynthesis, aspartate => quinolinate => NAD (M00115)
Ubiquinone biosynthesis, prokaryotes, chorismate (+ polyprenyl-PP) => ubiquinol (M00117)
Glutathione biosynthesis, glutamate => glutathione (M00118)
Pantothenate biosynthesis, valine/L-aspartate => pantothenate (M00119)
Coenzyme A biosynthesis, pantothenate => CoA (M00120)
Heme biosynthesis, plants and bacteria, glutamate => heme (M00121)
Cobalamin biosynthesis, cobyrinate a,c-diamide => cobalamin (M00122)
Biotin biosynthesis, pimeloyl-ACP/CoA => biotin (M00123)
Lipoic acid biosynthesis, plants and bacteria, octanoyl-ACP => dihydrolipoyl-E2/H (M00881)
Molybdenum cofactor biosynthesis, GTP => molybdenum cofactor (M00880)
